Model Exported from COBRA Toolbox (hongzhonglu/yeast_GEM_multi_omics_analysis): Glycerolipid metabolism (part 2 of 2)
Organism: Saccharomyces cerevisiae S288C
177 reactions and 22 genes.

86. PC (1-16:1, 2-18:1) diacylglycerol (1-16:0, 2-18:1) acyltransferase, ER membrane (r_2985)
   diglyceride (1-16:0, 2-18:1) + phosphatidylcholine (1-16:1, 2-18:1) <-> triglyceride (1-16:0, 2-18:1, 3-18:1) + 1-acylglycerophosphocholine (16:1)  (cytoplasm)
   Genes: LRO1 [YNR008W]

87. PC (1-18:0, 2-18:1) diacylglycerol (1-16:0, 2-18:1) acyltransferase, ER membrane (r_2986)
   diglyceride (1-16:0, 2-18:1) + phosphatidylcholine (1-18:0, 2-18:1) <-> triglyceride (1-16:0, 2-18:1, 3-18:1) + 1-acylglycerophosphocholine (18:0)  (cytoplasm)
   Genes: LRO1 [YNR008W]

88. PC (1-18:0, 2-16:1) diacylglycerol (1-16:1, 2-18:1) acyltransferase, ER membrane (r_2990)
   diglyceride (1-16:1, 2-18:1) + phosphatidylcholine (1-18:0, 2-16:1) <-> triglyceride (1-16:1, 2-18:1, 3-16:1) + 1-acylglycerophosphocholine (18:0)  (cytoplasm)
   Genes: LRO1 [YNR008W]

89. PE (1-16:0, 2-16:1) diacylglycerol (1-16:1, 2-18:1) acyltransferase, ER membrane (r_2924)
   diglyceride (1-16:1, 2-18:1) + phosphatidylethanolamine (1-16:0, 2-16:1) <-> triglyceride (1-16:1, 2-18:1, 3-16:1) + 1-acylglycerophosphoethanolamine (16:0)  (cytoplasm)
   Genes: LRO1 [YNR008W]

90. PE (1-16:1, 2-16:1) diacylglycerol (1-16:1, 2-18:1) acyltransferase, ER membrane (r_2925)
   diglyceride (1-16:1, 2-18:1) + phosphatidylethanolamine (1-16:1, 2-16:1) <-> triglyceride (1-16:1, 2-18:1, 3-16:1) + 1-acylglycerophosphoethanolamine (16:1)  (cytoplasm)
   Genes: LRO1 [YNR008W]

91. PE (1-18:0, 2-16:1) diacylglycerol (1-16:1, 2-18:1) acyltransferase, ER membrane (r_2926)
   diglyceride (1-16:1, 2-18:1) + phosphatidylethanolamine (1-18:0, 2-16:1) <-> triglyceride (1-16:1, 2-18:1, 3-16:1) + 1-acylglycerophosphoethanolamine (18:0)  (cytoplasm)
   Genes: LRO1 [YNR008W]

92. PE (1-18:1, 2-16:1) diacylglycerol (1-16:1, 2-18:1) acyltransferase, ER membrane (r_2927)
   diglyceride (1-16:1, 2-18:1) + phosphatidylethanolamine (1-18:1, 2-16:1) <-> triglyceride (1-16:1, 2-18:1, 3-16:1) + 1-acylglycerophosphoethanolamine (18:1)  (cytoplasm)
   Genes: LRO1 [YNR008W]

93. PC (1-16:0, 2-16:1) diacylglycerol (1-16:1, 2-18:1) acyltransferase, ER membrane (r_2988)
   diglyceride (1-16:1, 2-18:1) + phosphatidylcholine (1-16:0, 2-16:1) <-> triglyceride (1-16:1, 2-18:1, 3-16:1) + 1-acylglycerophosphocholine (16:0)  (cytoplasm)
   Genes: LRO1 [YNR008W]

94. PC (1-16:1, 2-16:1) diacylglycerol (1-16:1, 2-18:1) acyltransferase, ER membrane (r_2989)
   diglyceride (1-16:1, 2-18:1) + phosphatidylcholine (1-16:1, 2-16:1) <-> triglyceride (1-16:1, 2-18:1, 3-16:1) + 1-acylglycerophosphocholine (16:1)  (cytoplasm)
   Genes: LRO1 [YNR008W]

95. PC (1-18:1, 2-16:1) diacylglycerol (1-16:1, 2-18:1) acyltransferase, ER membrane (r_2991)
   diglyceride (1-16:1, 2-18:1) + phosphatidylcholine (1-18:1, 2-16:1) <-> triglyceride (1-16:1, 2-18:1, 3-16:1) + 1-acylglycerophosphocholine (18:1)  (cytoplasm)
   Genes: LRO1 [YNR008W]

96. PC (1-18:1, 2-18:1) diacylglycerol (1-16:1, 2-18:1) acyltransferase, ER membrane (r_2995)
   diglyceride (1-16:1, 2-18:1) + phosphatidylcholine (1-18:1, 2-18:1) <-> triglyceride (1-16:1, 2-18:1, 3-18:1) + 1-acylglycerophosphocholine (18:1)  (cytoplasm)
   Genes: LRO1 [YNR008W]

97. PE (1-16:0, 2-18:1) diacylglycerol (1-16:1, 2-18:1) acyltransferase, ER membrane (r_2928)
   diglyceride (1-16:1, 2-18:1) + phosphatidylethanolamine (1-16:0, 2-18:1) <-> triglyceride (1-16:1, 2-18:1, 3-18:1) + 1-acylglycerophosphoethanolamine (16:0)  (cytoplasm)
   Genes: LRO1 [YNR008W]

98. PE (1-16:1, 2-18:1) diacylglycerol (1-16:1, 2-18:1) acyltransferase, ER membrane (r_2929)
   diglyceride (1-16:1, 2-18:1) + phosphatidylethanolamine (1-16:1, 2-18:1) <-> triglyceride (1-16:1, 2-18:1, 3-18:1) + 1-acylglycerophosphoethanolamine (16:1)  (cytoplasm)
   Genes: LRO1 [YNR008W]

99. PE (1-18:0, 2-18:1) diacylglycerol (1-16:1, 2-18:1) acyltransferase, ER membrane (r_2930)
   diglyceride (1-16:1, 2-18:1) + phosphatidylethanolamine (1-18:0, 2-18:1) <-> triglyceride (1-16:1, 2-18:1, 3-18:1) + 1-acylglycerophosphoethanolamine (18:0)  (cytoplasm)
   Genes: LRO1 [YNR008W]

100. PE (1-18:1, 2-18:1) diacylglycerol (1-16:1, 2-18:1) acyltransferase, ER membrane (r_2931)
   diglyceride (1-16:1, 2-18:1) + phosphatidylethanolamine (1-18:1, 2-18:1) <-> triglyceride (1-16:1, 2-18:1, 3-18:1) + 1-acylglycerophosphoethanolamine (18:1)  (cytoplasm)
   Genes: LRO1 [YNR008W]

101. PC (1-16:0, 2-18:1) diacylglycerol (1-16:1, 2-18:1) acyltransferase, ER membrane (r_2992)
   diglyceride (1-16:1, 2-18:1) + phosphatidylcholine (1-16:0, 2-18:1) <-> triglyceride (1-16:1, 2-18:1, 3-18:1) + 1-acylglycerophosphocholine (16:0)  (cytoplasm)
   Genes: LRO1 [YNR008W]

102. PC (1-16:1, 2-18:1) diacylglycerol (1-16:1, 2-18:1) acyltransferase, ER membrane (r_2993)
   diglyceride (1-16:1, 2-18:1) + phosphatidylcholine (1-16:1, 2-18:1) <-> triglyceride (1-16:1, 2-18:1, 3-18:1) + 1-acylglycerophosphocholine (16:1)  (cytoplasm)
   Genes: LRO1 [YNR008W]

103. PC (1-18:0, 2-18:1) diacylglycerol (1-16:1, 2-18:1) acyltransferase, ER membrane (r_2994)
   diglyceride (1-16:1, 2-18:1) + phosphatidylcholine (1-18:0, 2-18:1) <-> triglyceride (1-16:1, 2-18:1, 3-18:1) + 1-acylglycerophosphocholine (18:0)  (cytoplasm)
   Genes: LRO1 [YNR008W]

104. PC (1-18:0, 2-16:1) diacylglycerol (1-18:0, 2-18:1) acyltransferase, ER membrane (r_2998)
   diglyceride (1-18:0, 2-18:1) + phosphatidylcholine (1-18:0, 2-16:1) <-> triglyceride (1-18:0, 2-18:1, 3-16:1) + 1-acylglycerophosphocholine (18:0)  (cytoplasm)
   Genes: LRO1 [YNR008W]

105. PE (1-16:0, 2-16:1) diacylglycerol (1-18:0, 2-18:1) acyltransferase, ER membrane (r_2932)
   diglyceride (1-18:0, 2-18:1) + phosphatidylethanolamine (1-16:0, 2-16:1) <-> triglyceride (1-18:0, 2-18:1, 3-16:1) + 1-acylglycerophosphoethanolamine (16:0)  (cytoplasm)
   Genes: LRO1 [YNR008W]

106. PE (1-16:1, 2-16:1) diacylglycerol (1-18:0, 2-18:1) acyltransferase, ER membrane (r_2933)
   diglyceride (1-18:0, 2-18:1) + phosphatidylethanolamine (1-16:1, 2-16:1) <-> triglyceride (1-18:0, 2-18:1, 3-16:1) + 1-acylglycerophosphoethanolamine (16:1)  (cytoplasm)
   Genes: LRO1 [YNR008W]

107. PE (1-18:0, 2-16:1) diacylglycerol (1-18:0, 2-18:1) acyltransferase, ER membrane (r_2934)
   diglyceride (1-18:0, 2-18:1) + phosphatidylethanolamine (1-18:0, 2-16:1) <-> triglyceride (1-18:0, 2-18:1, 3-16:1) + 1-acylglycerophosphoethanolamine (18:0)  (cytoplasm)
   Genes: LRO1 [YNR008W]

108. PE (1-18:1, 2-16:1) diacylglycerol (1-18:0, 2-18:1) acyltransferase, ER membrane (r_2935)
   diglyceride (1-18:0, 2-18:1) + phosphatidylethanolamine (1-18:1, 2-16:1) <-> triglyceride (1-18:0, 2-18:1, 3-16:1) + 1-acylglycerophosphoethanolamine (18:1)  (cytoplasm)
   Genes: LRO1 [YNR008W]

109. PC (1-16:0, 2-16:1) diacylglycerol (1-18:0, 2-18:1) acyltransferase, ER membrane (r_2996)
   diglyceride (1-18:0, 2-18:1) + phosphatidylcholine (1-16:0, 2-16:1) <-> triglyceride (1-18:0, 2-18:1, 3-16:1) + 1-acylglycerophosphocholine (16:0)  (cytoplasm)
   Genes: LRO1 [YNR008W]

110. PC (1-16:1, 2-16:1) diacylglycerol (1-18:0, 2-18:1) acyltransferase, ER membrane (r_2997)
   diglyceride (1-18:0, 2-18:1) + phosphatidylcholine (1-16:1, 2-16:1) <-> triglyceride (1-18:0, 2-18:1, 3-16:1) + 1-acylglycerophosphocholine (16:1)  (cytoplasm)
   Genes: LRO1 [YNR008W]

111. PC (1-18:1, 2-16:1) diacylglycerol (1-18:0, 2-18:1) acyltransferase, ER membrane (r_2999)
   diglyceride (1-18:0, 2-18:1) + phosphatidylcholine (1-18:1, 2-16:1) <-> triglyceride (1-18:0, 2-18:1, 3-16:1) + 1-acylglycerophosphocholine (18:1)  (cytoplasm)
   Genes: LRO1 [YNR008W]

112. PC (1-18:1, 2-18:1) diacylglycerol (1-18:0, 2-18:1) acyltransferase, ER membrane (r_3003)
   diglyceride (1-18:0, 2-18:1) + phosphatidylcholine (1-18:1, 2-18:1) <-> triglyceride (1-18:0, 2-18:1, 3-18:1) + 1-acylglycerophosphocholine (18:1)  (cytoplasm)
   Genes: LRO1 [YNR008W]

113. PE (1-16:0, 2-18:1) diacylglycerol (1-18:0, 2-18:1) acyltransferase, ER membrane (r_2936)
   diglyceride (1-18:0, 2-18:1) + phosphatidylethanolamine (1-16:0, 2-18:1) <-> triglyceride (1-18:0, 2-18:1, 3-18:1) + 1-acylglycerophosphoethanolamine (16:0)  (cytoplasm)
   Genes: LRO1 [YNR008W]

114. PE (1-16:1, 2-18:1) diacylglycerol (1-18:0, 2-18:1) acyltransferase, ER membrane (r_2937)
   diglyceride (1-18:0, 2-18:1) + phosphatidylethanolamine (1-16:1, 2-18:1) <-> triglyceride (1-18:0, 2-18:1, 3-18:1) + 1-acylglycerophosphoethanolamine (16:1)  (cytoplasm)
   Genes: LRO1 [YNR008W]

115. PE (1-18:0, 2-18:1) diacylglycerol (1-18:0, 2-18:1) acyltransferase, ER membrane (r_2938)
   diglyceride (1-18:0, 2-18:1) + phosphatidylethanolamine (1-18:0, 2-18:1) <-> triglyceride (1-18:0, 2-18:1, 3-18:1) + 1-acylglycerophosphoethanolamine (18:0)  (cytoplasm)
   Genes: LRO1 [YNR008W]

116. PE (1-18:1, 2-18:1) diacylglycerol (1-18:0, 2-18:1) acyltransferase, ER membrane (r_2939)
   diglyceride (1-18:0, 2-18:1) + phosphatidylethanolamine (1-18:1, 2-18:1) <-> triglyceride (1-18:0, 2-18:1, 3-18:1) + 1-acylglycerophosphoethanolamine (18:1)  (cytoplasm)
   Genes: LRO1 [YNR008W]

117. PC (1-16:0, 2-18:1) diacylglycerol (1-18:0, 2-18:1) acyltransferase, ER membrane (r_3000)
   diglyceride (1-18:0, 2-18:1) + phosphatidylcholine (1-16:0, 2-18:1) <-> triglyceride (1-18:0, 2-18:1, 3-18:1) + 1-acylglycerophosphocholine (16:0)  (cytoplasm)
   Genes: LRO1 [YNR008W]

118. PC (1-16:1, 2-18:1) diacylglycerol (1-18:0, 2-18:1) acyltransferase, ER membrane (r_3001)
   diglyceride (1-18:0, 2-18:1) + phosphatidylcholine (1-16:1, 2-18:1) <-> triglyceride (1-18:0, 2-18:1, 3-18:1) + 1-acylglycerophosphocholine (16:1)  (cytoplasm)
   Genes: LRO1 [YNR008W]

119. PC (1-18:0, 2-18:1) diacylglycerol (1-18:0, 2-18:1) acyltransferase, ER membrane (r_3002)
   diglyceride (1-18:0, 2-18:1) + phosphatidylcholine (1-18:0, 2-18:1) <-> triglyceride (1-18:0, 2-18:1, 3-18:1) + 1-acylglycerophosphocholine (18:0)  (cytoplasm)
   Genes: LRO1 [YNR008W]

120. PC (1-18:0, 2-16:1) diacylglycerol (1-18:1, 2-18:1) acyltransferase, ER membrane (r_3006)
   diglyceride (1-18:1, 2-18:1) + phosphatidylcholine (1-18:0, 2-16:1) <-> triglyceride (1-18:1, 2-18:1, 3-16:1) + 1-acylglycerophosphocholine (18:0)  (cytoplasm)
   Genes: LRO1 [YNR008W]

121. PE (1-16:0, 2-16:1) diacylglycerol (1-18:1, 2-18:1) acyltransferase, ER membrane (r_2940)
   diglyceride (1-18:1, 2-18:1) + phosphatidylethanolamine (1-16:0, 2-16:1) <-> triglyceride (1-18:1, 2-18:1, 3-16:1) + 1-acylglycerophosphoethanolamine (16:0)  (cytoplasm)
   Genes: LRO1 [YNR008W]

122. PE (1-16:1, 2-16:1) diacylglycerol (1-18:1, 2-18:1) acyltransferase, ER membrane (r_2941)
   diglyceride (1-18:1, 2-18:1) + phosphatidylethanolamine (1-16:1, 2-16:1) <-> triglyceride (1-18:1, 2-18:1, 3-16:1) + 1-acylglycerophosphoethanolamine (16:1)  (cytoplasm)
   Genes: LRO1 [YNR008W]

123. PE (1-18:0, 2-16:1) diacylglycerol (1-18:1, 2-18:1) acyltransferase, ER membrane (r_2942)
   diglyceride (1-18:1, 2-18:1) + phosphatidylethanolamine (1-18:0, 2-16:1) <-> triglyceride (1-18:1, 2-18:1, 3-16:1) + 1-acylglycerophosphoethanolamine (18:0)  (cytoplasm)
   Genes: LRO1 [YNR008W]

124. PE (1-18:1, 2-16:1) diacylglycerol (1-18:1, 2-18:1) acyltransferase, ER membrane (r_2943)
   diglyceride (1-18:1, 2-18:1) + phosphatidylethanolamine (1-18:1, 2-16:1) <-> triglyceride (1-18:1, 2-18:1, 3-16:1) + 1-acylglycerophosphoethanolamine (18:1)  (cytoplasm)
   Genes: LRO1 [YNR008W]

125. PC (1-16:0, 2-16:1) diacylglycerol (1-18:1, 2-18:1) acyltransferase, ER membrane (r_3004)
   diglyceride (1-18:1, 2-18:1) + phosphatidylcholine (1-16:0, 2-16:1) <-> triglyceride (1-18:1, 2-18:1, 3-16:1) + 1-acylglycerophosphocholine (16:0)  (cytoplasm)
   Genes: LRO1 [YNR008W]

126. PC (1-16:1, 2-16:1) diacylglycerol (1-18:1, 2-18:1) acyltransferase, ER membrane (r_3005)
   diglyceride (1-18:1, 2-18:1) + phosphatidylcholine (1-16:1, 2-16:1) <-> triglyceride (1-18:1, 2-18:1, 3-16:1) + 1-acylglycerophosphocholine (16:1)  (cytoplasm)
   Genes: LRO1 [YNR008W]

127. PC (1-18:1, 2-16:1) diacylglycerol (1-18:1, 2-18:1) acyltransferase, ER membrane (r_3007)
   diglyceride (1-18:1, 2-18:1) + phosphatidylcholine (1-18:1, 2-16:1) <-> triglyceride (1-18:1, 2-18:1, 3-16:1) + 1-acylglycerophosphocholine (18:1)  (cytoplasm)
   Genes: LRO1 [YNR008W]

128. PC (1-18:1, 2-18:1) diacylglycerol (1-18:1, 2-18:1) acyltransferase, ER membrane (r_3011)
   diglyceride (1-18:1, 2-18:1) + phosphatidylcholine (1-18:1, 2-18:1) <-> triglyceride (1-18:1, 2-18:1, 3-18:1) + 1-acylglycerophosphocholine (18:1)  (cytoplasm)
   Genes: LRO1 [YNR008W]

129. PE (1-16:0, 2-18:1) diacylglycerol (1-18:1, 2-18:1) acyltransferase, ER membrane (r_2944)
   diglyceride (1-18:1, 2-18:1) + phosphatidylethanolamine (1-16:0, 2-18:1) <-> triglyceride (1-18:1, 2-18:1, 3-18:1) + 1-acylglycerophosphoethanolamine (16:0)  (cytoplasm)
   Genes: LRO1 [YNR008W]

130. PE (1-16:1, 2-18:1) diacylglycerol (1-18:1, 2-18:1) acyltransferase, ER membrane (r_2945)
   diglyceride (1-18:1, 2-18:1) + phosphatidylethanolamine (1-16:1, 2-18:1) <-> triglyceride (1-18:1, 2-18:1, 3-18:1) + 1-acylglycerophosphoethanolamine (16:1)  (cytoplasm)
   Genes: LRO1 [YNR008W]

131. PE (1-18:0, 2-18:1) diacylglycerol (1-18:1, 2-18:1) acyltransferase, ER membrane (r_2946)
   diglyceride (1-18:1, 2-18:1) + phosphatidylethanolamine (1-18:0, 2-18:1) <-> triglyceride (1-18:1, 2-18:1, 3-18:1) + 1-acylglycerophosphoethanolamine (18:0)  (cytoplasm)
   Genes: LRO1 [YNR008W]

132. PE (1-18:1, 2-18:1) diacylglycerol (1-18:1, 2-18:1) acyltransferase, ER membrane (r_2947)
   diglyceride (1-18:1, 2-18:1) + phosphatidylethanolamine (1-18:1, 2-18:1) <-> triglyceride (1-18:1, 2-18:1, 3-18:1) + 1-acylglycerophosphoethanolamine (18:1)  (cytoplasm)
   Genes: LRO1 [YNR008W]

133. PC (1-16:0, 2-18:1) diacylglycerol (1-18:1, 2-18:1) acyltransferase, ER membrane (r_3008)
   diglyceride (1-18:1, 2-18:1) + phosphatidylcholine (1-16:0, 2-18:1) <-> triglyceride (1-18:1, 2-18:1, 3-18:1) + 1-acylglycerophosphocholine (16:0)  (cytoplasm)
   Genes: LRO1 [YNR008W]

134. PC (1-16:1, 2-18:1) diacylglycerol (1-18:1, 2-18:1) acyltransferase, ER membrane (r_3009)
   diglyceride (1-18:1, 2-18:1) + phosphatidylcholine (1-16:1, 2-18:1) <-> triglyceride (1-18:1, 2-18:1, 3-18:1) + 1-acylglycerophosphocholine (16:1)  (cytoplasm)
   Genes: LRO1 [YNR008W]

135. PC (1-18:0, 2-18:1) diacylglycerol (1-18:1, 2-18:1) acyltransferase, ER membrane (r_3010)
   diglyceride (1-18:1, 2-18:1) + phosphatidylcholine (1-18:0, 2-18:1) <-> triglyceride (1-18:1, 2-18:1, 3-18:1) + 1-acylglycerophosphocholine (18:0)  (cytoplasm)
   Genes: LRO1 [YNR008W]

136. glycerol-3-phosphate acyltransferase (16:1), ER membrane (r_2309)
   2 H+ + palmitoleoyl-CoA(4-) + glycerol 3-phosphate -> coenzyme A + 1-acyl-sn-glycerol 3-phosphate (16:1)  (cytoplasm)
   Genes: SCT1 [YBL011W] or GPT2 [YKR067W]
   Note: model.S(1281,1001) curated (PR #222)

137. 1-acyl-sn-glycerol-3-phosphate acyltransferase (1-16:1, 2-16:1), ER membrane (r_2334)
   palmitoleoyl-CoA(4-) + 1-acyl-sn-glycerol 3-phosphate (16:1) -> coenzyme A + phosphatidate (1-16:1, 2-16:1)  (cytoplasm)
   Genes: ALE1 [YOR175C]

138. PA phosphatase (1-16:1, 2-16:1), ER membrane (r_2346)
   H2O + phosphatidate (1-16:1, 2-16:1) -> 2 H+ + phosphate + diglyceride (1-16:1, 2-16:1)  (cytoplasm)
   Genes: PAH1 [YMR165C]
   Note: model.S(1281,1038) curated (PR #222)

139. diacylglycerol acyltransferase (1-16:1, 2-16:1, 3-16:1), ER membrane (r_2378)
   palmitoleoyl-CoA(4-) + diglyceride (1-16:1, 2-16:1) -> coenzyme A + triglyceride (1-16:1, 2-16:1, 3-16:1)  (cytoplasm)
   Genes: ARE1 [YCR048W] or ARE2 [YNR019W] or DGA1 [YOR245C]

140. 1-acyl-sn-glycerol-3-phosphate acyltransferase (1-16:1, 2-18:1), ER membrane (r_2335)
   oleoyl-CoA + 1-acyl-sn-glycerol 3-phosphate (16:1) -> coenzyme A + phosphatidate (1-16:1, 2-18:1)  (cytoplasm)
   Genes: SLC1 [YDL052C] or ALE1 [YOR175C]

141. glycerol-3-phosphate acyltransferase (18:0), ER membrane (r_2310)
   2 H+ + stearoyl-CoA + glycerol 3-phosphate -> coenzyme A + 1-acyl-sn-glycerol 3-phosphate (18:0)  (cytoplasm)
   Genes: GPT2 [YKR067W]
   Note: model.S(1281,1002) curated (PR #222)

142. 1-acyl-sn-glycerol-3-phosphate acyltransferase (1-18:0, 2-16:1), ER membrane (r_2336)
   palmitoleoyl-CoA(4-) + 1-acyl-sn-glycerol 3-phosphate (18:0) -> coenzyme A + phosphatidate (1-18:0, 2-16:1)  (cytoplasm)
   Genes: ALE1 [YOR175C]

143. PA phosphatase (1-18:0, 2-16:1), ER membrane (r_2348)
   H2O + phosphatidate (1-18:0, 2-16:1) -> 2 H+ + phosphate + diglyceride (1-18:0, 2-16:1)  (cytoplasm)
   Genes: PAH1 [YMR165C]
   Note: model.S(1281,1040) curated (PR #222)

144. 1-acyl-sn-glycerol-3-phosphate acyltransferase (1-18:0, 2-18:1), ER membrane (r_2337)
   oleoyl-CoA + 1-acyl-sn-glycerol 3-phosphate (18:0) -> coenzyme A + phosphatidate (1-18:0, 2-18:1)  (cytoplasm)
   Genes: SLC1 [YDL052C] or ALE1 [YOR175C]

145. dihydroxyacetone phosphate acyltransferase (16:0), ER membrane (r_2312)
   2 H+ + palmitoyl-CoA + dihydroxyacetone phosphate -> coenzyme A + acylglycerone phosphate (16:0)  (cytoplasm)
   Genes: SCT1 [YBL011W] or GPT2 [YKR067W]
   Note: model.S(1281,1004) curated (PR #222)

146. dihydroxyacetone phosphate acyltransferase (16:1), ER membrane (r_2313)
   2 H+ + palmitoleoyl-CoA(4-) + dihydroxyacetone phosphate -> coenzyme A + acylglycerone phosphate (16:1)  (cytoplasm)
   Genes: SCT1 [YBL011W] or GPT2 [YKR067W]
   Note: model.S(1281,1005) curated (PR #222)

147. 1-acyl-sn-glycerol-3-phosphate acyltransferase (1-18:1, 2-16:1), ER membrane (r_2338)
   palmitoleoyl-CoA(4-) + 1-acyl-sn-glycerol 3-phosphate (18:1) -> coenzyme A + phosphatidate (1-18:1, 2-16:1)  (cytoplasm)
   Genes: ALE1 [YOR175C]

148. 1-acyl-sn-glycerol-3-phosphate acyltransferase (1-18:1, 2-18:1), ER membrane (r_2339)
   oleoyl-CoA + 1-acyl-sn-glycerol 3-phosphate (18:1) -> coenzyme A + phosphatidate (1-18:1, 2-18:1)  (cytoplasm)
   Genes: SLC1 [YDL052C] or ALE1 [YOR175C]

149. diacylglycerol acyltransferase (1-16:1, 2-16:1, 3-16:0), lipid particle (r_2402)
   palmitoyl-CoA + diglyceride (1-16:1, 2-16:1) -> coenzyme A + triglyceride (1-16:1, 2-16:1, 3-16:0)  (cytoplasm)
   Genes: DGA1 [YOR245C]

150. lysoPA phosphatase (16:0), cytoplasm (r_3240)
   H2O + 1-acyl-sn-glycerol 3-phosphate (16:0) -> 2 H+ + phosphate + 1-monoglyceride (16:0)  (cytoplasm)
   Genes: PHM8 [YER037W]
   Note: model.S(601,1914) curated (PR #222)

151. lysoPA phosphatase (16:1), cytoplasm (r_3241)
   H2O + 1-acyl-sn-glycerol 3-phosphate (16:1) -> 2 H+ + phosphate + 1-monoglyceride (16:1)  (cytoplasm)
   Genes: PHM8 [YER037W]
   Note: model.S(601,1915) curated (PR #222)

152. lysoPA phosphatase (18:0), cytoplasm (r_3242)
   H2O + 1-acyl-sn-glycerol 3-phosphate (18:0) -> 2 H+ + phosphate + 1-monoglyceride (18:0)  (cytoplasm)
   Genes: PHM8 [YER037W]
   Note: model.S(601,1916) curated (PR #222)

153. lysoPA phosphatase (18:1), cytoplasm (r_3243)
   H2O + 1-acyl-sn-glycerol 3-phosphate (18:1) -> 2 H+ + phosphate + 1-monoglyceride (18:1)  (cytoplasm)
   Genes: PHM8 [YER037W]
   Note: model.S(601,1917) curated (PR #222)

154. TAG lipase (1-16:0, 2-16:1, 3-16:0), lipid particle (r_3264)
   triglyceride (1-16:0, 2-16:1, 3-16:0) + H2O -> H+ + palmitate + diglyceride (1-16:0, 2-16:1)  (cytoplasm)
   Genes: LDH1 [YBR204C] or TGL4 [YKR089C] or TGL3 [YMR313C] or TGL5 [YOR081C] or ATG15 [YCR068W]

155. DAG lipase (1-16:1, 2-16:1), lipid particle (r_3297)
   diglyceride (1-16:1, 2-16:1) + H2O -> H+ + palmitoleate + 1-monoglyceride (16:1)  (cytoplasm)
   Genes: ATG15 [YCR068W] or TGL3 [YMR313C]

156. MAG lipase (1-16:1), lipid particle (r_3309)
   H2O + 1-monoglyceride (16:1) -> H+ + palmitoleate + glycerol  (cytoplasm)
   Genes: YJU3 [YKL094W]

157. MAG lipase (1-16:0), lipid particle (r_3308)
   H2O + 1-monoglyceride (16:0) -> H+ + palmitate + glycerol  (cytoplasm)
   Genes: YJU3 [YKL094W]

158. MAG lipase (1-18:0), lipid particle (r_3310)
   H2O + 1-monoglyceride (18:0) -> H+ + stearate + glycerol  (cytoplasm)
   Genes: YJU3 [YKL094W]

159. MAG lipase (1-18:1), lipid particle (r_3311)
   H2O + 1-monoglyceride (18:1) -> H+ + oleate + glycerol  (cytoplasm)
   Genes: YJU3 [YKL094W]

160. PA kinase (1-16:0, 2-16:1), Golgi membrane (r_3332)
   phosphatidate (1-16:0, 2-16:1) + H+ + ATP <-> ADP + 1,2-diacylglycerol 3-diphosphate (1-16:0, 2-16:1)  (cytoplasm)
   Note: model.S(1640,2934) curated (PR #222)

161. PA kinase (1-16:1, 2-16:1), Golgi membrane (r_3333)
   phosphatidate (1-16:1, 2-16:1) + H+ + ATP <-> ADP + 1,2-diacylglycerol 3-diphosphate (1-16:1, 2-16:1)  (cytoplasm)
   Note: model.S(1640,2935) curated (PR #222)

162. PA kinase (1-18:0, 2-16:1), Golgi membrane (r_3334)
   phosphatidate (1-18:0, 2-16:1) + H+ + ATP <-> ADP + 1,2-diacylglycerol 3-diphosphate (1-18:0, 2-16:1)  (cytoplasm)
   Note: model.S(1640,2936) curated (PR #222)

163. PA kinase (1-18:1, 2-16:1), Golgi membrane (r_3335)
   phosphatidate (1-18:1, 2-16:1) + H+ + ATP <-> ADP + 1,2-diacylglycerol 3-diphosphate (1-18:1, 2-16:1)  (cytoplasm)
   Note: model.S(1640,2937) curated (PR #222)

164. PA kinase (1-16:0, 2-18:1), Golgi membrane (r_3336)
   phosphatidate (1-16:0, 2-18:1) + H+ + ATP <-> ADP + 1,2-diacylglycerol 3-diphosphate (1-16:0, 2-18:1)  (cytoplasm)
   Note: model.S(1640,2938) curated (PR #222)

165. PA kinase (1-16:1, 2-18:1), Golgi membrane (r_3337)
   phosphatidate (1-16:1, 2-18:1) + H+ + ATP <-> ADP + 1,2-diacylglycerol 3-diphosphate (1-16:1, 2-18:1)  (cytoplasm)
   Note: model.S(1640,2939) curated (PR #222)

166. PA kinase (1-18:0, 2-18:1), Golgi membrane (r_3338)
   phosphatidate (1-18:0, 2-18:1) + H+ + ATP <-> ADP + 1,2-diacylglycerol 3-diphosphate (1-18:0, 2-18:1)  (cytoplasm)
   Note: model.S(1640,2940) curated (PR #222)

167. PA kinase (1-18:1, 2-18:1), Golgi membrane (r_3339)
   phosphatidate (1-18:1, 2-18:1) + H+ + ATP <-> ADP + 1,2-diacylglycerol 3-diphosphate (1-18:1, 2-18:1)  (cytoplasm)
   Note: model.S(1640,2941) curated (PR #222)

168. PA kinase (1-16:0, 2-16:1), vacuolar membrane (r_3340)
   phosphatidate (1-16:0, 2-16:1) + H+ + ATP <-> ADP + 1,2-diacylglycerol 3-diphosphate (1-16:0, 2-16:1)  (cytoplasm)
   Note: model.S(1658,2942) curated (PR #222)

169. PA kinase (1-16:1, 2-16:1), vacuolar membrane (r_3341)
   phosphatidate (1-16:1, 2-16:1) + H+ + ATP <-> ADP + 1,2-diacylglycerol 3-diphosphate (1-16:1, 2-16:1)  (cytoplasm)
   Note: model.S(1658,2943) curated (PR #222)

170. PA kinase (1-18:0, 2-16:1), vacuolar membrane (r_3342)
   phosphatidate (1-18:0, 2-16:1) + H+ + ATP <-> ADP + 1,2-diacylglycerol 3-diphosphate (1-18:0, 2-16:1)  (cytoplasm)
   Note: model.S(1658,2944) curated (PR #222)

171. PA kinase (1-18:1, 2-16:1), vacuolar membrane (r_3343)
   phosphatidate (1-18:1, 2-16:1) + H+ + ATP <-> ADP + 1,2-diacylglycerol 3-diphosphate (1-18:1, 2-16:1)  (cytoplasm)
   Note: model.S(1658,2945) curated (PR #222)

172. PA kinase (1-16:0, 2-18:1), vacuolar membrane (r_3344)
   phosphatidate (1-16:0, 2-18:1) + H+ + ATP <-> ADP + 1,2-diacylglycerol 3-diphosphate (1-16:0, 2-18:1)  (cytoplasm)
   Note: model.S(1658,2946) curated (PR #222)

173. PA kinase (1-16:1, 2-18:1), vacuolar membrane (r_3345)
   phosphatidate (1-16:1, 2-18:1) + H+ + ATP <-> ADP + 1,2-diacylglycerol 3-diphosphate (1-16:1, 2-18:1)  (cytoplasm)
   Note: model.S(1658,2947) curated (PR #222)

174. PA kinase (1-18:0, 2-18:1), vacuolar membrane (r_3346)
   phosphatidate (1-18:0, 2-18:1) + H+ + ATP <-> ADP + 1,2-diacylglycerol 3-diphosphate (1-18:0, 2-18:1)  (cytoplasm)
   Note: model.S(1658,2948) curated (PR #222)

175. PA kinase (1-18:1, 2-18:1), vacuolar membrane (r_3347)
   phosphatidate (1-18:1, 2-18:1) + H+ + ATP <-> ADP + 1,2-diacylglycerol 3-diphosphate (1-18:1, 2-18:1)  (cytoplasm)
   Note: model.S(1658,2949) curated (PR #222)

176. Glycerol-2-phosphate phosphohydrolase (r_4342)
   H2O + glycerol 2-phosphate(2-) -> glycerol + phosphate  (cytoplasm)

177. glycerol-1-phosphate phosphohydrolase (r_4435)
   H2O + glycerol 1-phosphate -> glycerol + phosphate  (cytoplasm)
   Genes: GPP1 [YIL053W] or GPP2 [YER062C]
   Note: added after the Biolog update (PR #149); glycerol 1-phosphate_P Source